AGORA2 Streptococcus agalactiae BSU248: Valine, leucine, and isoleucine metabolism
Organism: Streptococcus agalactiae BSU248
12 reactions and 6 genes.

1. acetolactate synthase (ACLS), EC 2.2.1.6
   proton + 2 Pyruvate → (S)-2-Acetolactate + Carbon dioxide  (cytosol)
   Genes: alsS [WP_000140344.1]
   MetaNetX MNXR68259

2. pyruvatethiamin diphosphate acetaldehydetransferase (ACLS_a), EC 2.2.1.6
   proton + Pyruvate + Thiamine diphosphate → Carbon dioxide + Hydroxy ethyl Thiamin diphosphate  (cytosol)
   Genes: SAG0095_RS120625 or alsS [WP_000140344.1]
   MetaNetX MNXR73600

3. 3 hydroxyisobutyrate dehydrogenase (HIBD), EC 1.1.1.31
   3-hydroxy-2-methylpropanoate + Nicotinamide adenine dinucleotide → 2-methyl-3-oxopropanoate + proton + Nicotinamide adenine dinucleotide - reduced  (cytosol)
   Genes: SAG0095_RS117440
   MetaNetX MNXR2960

4. Isoleucine Transaminase (ILETA), EC 2.6.1.42
   2-Oxoglutarate + L-isoleucine ⇌ 3-methyl-2-oxopentanoate + L-glutamate  (cytosol)
   Genes: 1105279.3.1924_18.peg
   Rhea 24804; KEGG R02199; MetaNetX MNXR96228

5. 2-oxoisovalerate dehydrogenase (acylating; 3-methyl-2-oxopentanoate) (OIVD3), EC 1.2.1.25
   3-methyl-2-oxopentanoate + Coenzyme A + Nicotinamide adenine dinucleotide → 2-methylbutanoyl-CoA(4-) + Carbon dioxide + Nicotinamide adenine dinucleotide - reduced  (cytosol)
   MetaNetX MNXR79602

6. Leucine Transaminase (LEUTA), EC 2.6.1.42, 2.6.1.6, 2.6.1.67
   2-Oxoglutarate + L-leucine ⇌ 4-methyl-2-oxopentanoate + L-glutamate  (cytosol)
   Genes: 1105279.3.1924_18.peg
   Rhea 18324; KEGG R01090; MetaNetX MNXR96229

7. 2-oxoisovalerate dehydrogenase (acylating; 4-methyl-2-oxopentaoate) (OIVD1r), EC 1.2.1.25
   4-methyl-2-oxopentanoate + Coenzyme A + Nicotinamide adenine dinucleotide ⇌ Carbon dioxide + Isovaleryl-CoA + Nicotinamide adenine dinucleotide - reduced  (cytosol)
   MetaNetX MNXR3955

8. Valine Transaminase (VALTA), EC 2.6.1.42, 2.6.1.6
   2-Oxoglutarate + L-valine ⇌ 3-methyl-2-oxobutanoate + L-glutamate  (cytosol)
   Genes: 1105279.3.1924_18.peg
   KEGG R01214; MetaNetX MNXR96230

9. ketol-acid reductoisomerase (2-Acetolactate) (KARA2), EC 1.1.1.86
   (S)-2-Aceto-2-hydroxybutanoate + proton + Nicotinamide adenine dinucleotide phosphate - reduced ⇌ (R)-2,3-Dihydroxy-3-methylpentanoate + Nicotinamide adenine dinucleotide phosphate  (cytosol)

10. Dihydroxy-acid dehydratase (2,3-dihydroxy-3-methylpentanoate) (DHAD2), EC 4.2.1.9
   (R)-2,3-Dihydroxy-3-methylpentanoate → 3-methyl-2-oxopentanoate + Water  (cytosol)
   MetaNetX MNXR79704

11. 2-Methylacetyl-CoA thiolase (MACCOAT), EC 2.3.1.16
   2-methylacetoacetyl-CoA(4-) + Coenzyme A → Acetyl-CoA + Propanoyl-CoA  (cytosol)
   Genes: SAG0095_RS118455
   MetaNetX MNXR342

12. (2R,3S)-2-methylmalyl-CoA hydro-lyase (2-methylfumaryl-CoA-forming) (MMCOAHL)
   L-erythro-3-Methylmalyl-CoA ⇌ Water + proton + Mesaconyl-CoA  (cytosol)
   Genes: WP_000667365.1